Klebsiella pneumoniae MGH 78578 (ModelSEED/ProjectNotebooks): Tyrosine metabolism
Organism: Klebsiella pneumoniae subsp. pneumoniae MGH 78578
8 reactions and 7 genes.
The model file names no subsystems; reactions are grouped by the subsystem or pathway that their identifiers have in BiGG, VMH, KEGG or MetaCyc, so a group may be only a fragment of its pathway.

- O2 + NADH + H+ + 3-Hydroxyphenylacetate => NAD + H2O + Homoprotocatechuate in the cytosol. 3-Hydroxyphenylacetate,NADH:oxygen oxidoreductase (3-hydroxylating) (EC 1.14.13.3, 1.14.14.9), encoded by peg_4793.
- O2 + Homoprotocatechuate => 5-Carboxymethyl-2-hydroxymuconic semialdehyde + H+ in the cytosol. 3,4-Dihydroxyphenylacetate:oxygen 2,3-oxidoreductase (decyclizing) (EC 1.13.11.15), encoded by peg_4799.
- 5-Carboxymethyl-2-hydroxymuconic semialdehyde + NAD + H2O <=> NADH + 2 H+ + 5-Carboxymethyl-2-hydroxymuconate in the cytosol. 5-carboxymethyl-2-hydroxymuconic-semialdehyde:NAD+ oxidoreductase (EC 1.1.1.312, 1.2.1.45, 1.2.1.60), encoded by peg_4800.
- 5-Carboxymethyl-2-hydroxymuconate <=> 5-Carboxy-2-oxohept-3-enedioate in the cytosol. 5-Carboxymethyl-2-hydroxymuconate (EC 5.3.3.10), encoded by peg_4798.
- O2 + Tyramine + H2O => NH3 + H2O2 + 4-Hydroxyphenylacetaldehyde in the cytosol. Tyramine:oxygen oxidoreductase(deaminating)(flavin-containing) (EC 1.4.3.21, 1.4.3.4, 1.4.3.6), encoded by peg_1470.
- 2,4-Dihydroxyhept-2-enedioate => Pyruvate + 4-Oxobutanoate in the cytosol. rxn01203 (EC 4.1.2.-), encoded by peg_4796.
- O2 + 4-Hydroxyphenylacetate + NADH + H+ => NAD + H2O + Homoprotocatechuate in the cytosol. 4-hydroxyphenylacetate,NADH:oxygen oxidoreductase (3-hydroxylating) (EC 1.14.13.3, 1.14.14.9), encoded by peg_4793.
- 2,4-Dihydroxyhept-2-enedioate => H2O + 2-Oxohept-3-enedioate in the cytosol. rxn02883 (EC 4.2.1.-), encoded by peg_4797.

Genes: peg_4793, peg_4799, peg_4800, peg_1470, peg_4796, peg_4798, peg_4797